One subsystem of ArabidopsisCoreModel (emilpaulitz/PCM), a genome-scale metabolic model of Arabidopsis thaliana: 12 reactions and 46 genes.
The model file names no subsystems; reactions are grouped by the subsystem or pathway that their identifiers have in BiGG, VMH, KEGG or MetaCyc, so a group may be only a fragment of its pathway.

- h_p__91__z__93__ [periplasm] + Calcium cation [chloroplast] → H+ [chloroplast] + Calcium ca [periplasm]. calcium (Ca+2) transport out via proton antiport (periplasm), encoded by slr1336.
- H2O [chloroplast] + ATP [chloroplast] + Cobalt ion [chloroplast] → H+ [chloroplast] + ADP [chloroplast] + Orthophosphate [chloroplast] + Cobalt [periplasm]. Cobalt (Co+2) ABC transporter (periplasm), encoded by (sll0383 and sll0384 and sll0385 and slr1978 and sll1623 and slr0354) or slr0797.
- H2O [chloroplast] + ATP [chloroplast] + fe2_p__91__z__93__ [periplasm] → H+ [chloroplast] + ADP [chloroplast] + Orthophosphate [chloroplast] + Fe2+ [chloroplast]. iron (II) transport via ABC system (periplasm), encoded by slr1392.
- H2O [chloroplast] + ATP [chloroplast] + Potassium ca [periplasm] → H+ [chloroplast] + ADP [chloroplast] + Orthophosphate [chloroplast] + Potassium cation [chloroplast]. potassium transport via ABC system (periplasm) (EC 3.6.3.12), encoded by slr1728 and slr1729 and slr1730 and slr1731 and slr0773.
- H2O [chloroplast] + ATP [chloroplast] + Magnesium ca [periplasm] → H+ [chloroplast] + ADP [chloroplast] + Orthophosphate [chloroplast] + Magnesium cation [chloroplast]. magnesium (+2) transport in via P-type Atpase, encoded by slr0014 and slr1216.
- H2O [chloroplast] + ATP [chloroplast] + Molyb [periplasm] → H+ [chloroplast] + ADP [chloroplast] + Orthophosphate [chloroplast] + Molybdate [chloroplast]. molybdate transport via ABC system (periplasm) (EC 3.6.3.29), encoded by sll0738 and sll0739.
- Sodium [chloroplast] + h_p__91__z__93__ [periplasm] ⇌ H+ [chloroplast] + Sodium ca [periplasm]. sodium transport out via proton antiport (cytoplasm to periplasm), encoded by slr1727 or sll0273 or slr1595 or sll0689 or slr0415 or sll0556.
- h_p__91__z__93__ [periplasm] + nh4_p__91__z__93__ [periplasm] → H+ [chloroplast] + Ammonia [chloroplast]. ammonia ireversible transport (periplasm), encoded by sll0108 or sll0537 or sll1017.
- H2O [chloroplast] + ATP [chloroplast] + Orthophosp [periplasm] → H+ [chloroplast] + ADP [chloroplast] + 2 Orthophosphate [chloroplast]. phosphate transport via ABC system (uptake, periplasm) (EC 3.6.3.27), encoded by (sll0540 and sll0679 and sll0680 and sll0681 and sll0682 and sll0683 and sll0684) or (slr1247 and slr1248 and slr1249 and slr1250).
- H2O [chloroplast] + ATP [chloroplast] + Sul [periplasm] → H+ [chloroplast] + ADP [chloroplast] + Orthophosphate [chloroplast] + Sulfate [chloroplast]. sulfate transport via ABC system (periplasm) (EC 3.6.3.25), encoded by slr1452 and slr1453 and slr1454 and slr1455.
- H2O [chloroplast] + ATP [chloroplast] + Zinc cation [chloroplast] → H+ [chloroplast] + ADP [chloroplast] + Orthophosphate [chloroplast] + Zinc ca [periplasm]. zinc (Zn+2) transport via ABC system (ATPase, exporting) (EC 3.6.3.-), encoded by slr0798 or slr0797.
- H2O [chloroplast] + ATP [chloroplast] + Zinc ca [periplasm] → H+ [chloroplast] + ADP [chloroplast] + Orthophosphate [chloroplast] + Zinc cation [chloroplast]. zinc (Zn+2) transport via ABC system (periplasm) (EC 3.6.3.-), encoded by slr2043 and slr2044 and slr2045.

Subsystem: Inorganic Ion Transport and Metabolism